Limosilactobacillus_frumenti_MAG_01_testmultiplegenomes (TheMEMOLab/SalmonMicrobialGenomeAtlas_SMGA), a genome-scale metabolic model of Limosilactobacillus frumenti: subsystems with one or two reactions
The model file names no subsystems; reactions are grouped by the subsystem or pathway that their identifiers have in BiGG, VMH, KEGG or MetaCyc, so a group may be only a fragment of its pathway.

(aminomethyl)phosphonate degradation
1. diphosphate phosphohydrolase (R_rxn00001), EC 3.6.1.1
   H2O + Diphosphate -> H+ + 2 Phosphate  (cytosol)
   Genes: Limosilactobacillus_frumenti_MAG_01__testmultiplegenomes.RAST.CDS.1503

iron reduction and absorption
1. Fe2 plus NAD plus oxidoreductase (R_rxn00068), EC 1.16.1.7
   H+ + NAD+ + 2 Fe2+ <-> NADH + 2 Iron (Fe3+)  (cytosol)
   Genes: unknown gene

Nitrogen metabolism
1. carbonate hydro lyase carbon dioxide forming (R_rxn00102), EC 4.2.1.1
   H2O + CO2 -> H+ + Bicarbonate  (cytosol)
   Genes: unknown gene
2. carbamate hydro lyase (R_rxn05064), EC 3.5.1.110, 4.2.1.104
   2 H+ + cbmt -> CO2 + Ammonium  (cytosol)
   Genes: unknown gene

pyruvate fermentation to acetate and lactate I
1. pyruvate NAD plus 2 oxidoreductase CoA acetylating (R_rxn00154), EC 1.2.1.-, 1.2.1.M10, 1.2.4.1
   Pyruvate + NAD+ + CoA -> CO2 + NADH + Acetyl-CoA  (cytosol)
   Genes: Limosilactobacillus_frumenti_MAG_01__testmultiplegenomes.RAST.CDS.1430 or Limosilactobacillus_frumenti_MAG_01__testmultiplegenomes.RAST.CDS.1429 or Limosilactobacillus_frumenti_MAG_01__testmultiplegenomes.RAST.CDS.1427 or Limosilactobacillus_frumenti_MAG_01__testmultiplegenomes.RAST.CDS.1428

Taurine and hypotaurine metabolism
1. acetyl CoA phosphate acetyltransferase (R_rxn00173), EC 2.3.1.8
   Phosphate + Acetyl-CoA <-> CoA + Acetyl phosphate  (cytosol)
   Genes: Limosilactobacillus_frumenti_MAG_01__testmultiplegenomes.RAST.CDS.423
2. ATP acetate phosphotransferase (R_rxn00225), EC 2.7.2.1, 2.7.2.15
   ATP + Acetate <-> ADP + Acetyl phosphate  (cytosol)
   Genes: Limosilactobacillus_frumenti_MAG_01__testmultiplegenomes.RAST.CDS.346

Fatty Acid Degradation
1. Acetyl CoA acetyl CoA C acetyltransferase (R_rxn00178), EC 2.3.1.9
   2 Acetyl-CoA -> CoA + Acetoacetyl-CoA  (cytosol)
   Genes: Limosilactobacillus_frumenti_MAG_01__testmultiplegenomes.RAST.CDS.526 or Limosilactobacillus_frumenti_MAG_01__testmultiplegenomes.RAST.CDS.526 or Limosilactobacillus_frumenti_MAG_01__testmultiplegenomes.RAST.CDS.434
2. S 3 Hydroxybutanoyl CoA NAD plus oxidoreductase (R_rxn01451), EC 1.1.1.211, 1.1.1.35
   NAD+ + (S)-3-Hydroxybutanoyl-CoA <-> H+ + NADH + Acetoacetyl-CoA  (cytosol)
   Genes: Limosilactobacillus_frumenti_MAG_01__testmultiplegenomes.RAST.CDS.735 or Limosilactobacillus_frumenti_MAG_01__testmultiplegenomes.RAST.CDS.736 or Limosilactobacillus_frumenti_MAG_01__testmultiplegenomes.RAST.CDS.328

D-Alanine metabolism
1. alanine racemase (R_rxn00283), EC 5.1.1.1
   L-Alanine <-> D-Alanine  (cytosol)
   Genes: Limosilactobacillus_frumenti_MAG_01__testmultiplegenomes.RAST.CDS.786 or Limosilactobacillus_frumenti_MAG_01__testmultiplegenomes.RAST.CDS.393
2. D alanine D alanine ligase ADP forming (R_rxn00851), EC 6.3.2.4
   ATP + 2 D-Alanine -> H+ + ADP + Phosphate + D-Alanyl-D-alanine  (cytosol)
   Genes: Limosilactobacillus_frumenti_MAG_01__testmultiplegenomes.RAST.CDS.1262 or Limosilactobacillus_frumenti_MAG_01__testmultiplegenomes.RAST.CDS.1126

Glyoxylate and dicarboxylate metabolism
1. glycolate NADP plus oxidoreductase (R_rxn00324), EC 1.1.1.26, 1.1.1.79
   H+ + NADPH + Glyoxylate -> NADP+ + Glycolate  (cytosol)
   Genes: Limosilactobacillus_frumenti_MAG_01__testmultiplegenomes.RAST.CDS.627 or Limosilactobacillus_frumenti_MAG_01__testmultiplegenomes.RAST.CDS.627
2. Glycolate NAD plus oxidoreductase (R_rxn00512), EC 1.1.1.26, 1.1.1.29, 1.1.99.14
   H+ + NADH + Glyoxylate -> NAD+ + Glycolate  (cytosol)
   Genes: Limosilactobacillus_frumenti_MAG_01__testmultiplegenomes.RAST.CDS.627

Carbon fixation in photosynthetic organisms
1. D fructose 6 phosphate D erythrose 4 phosphate lyase adding phosphate acetyl phosphate forming (R_rxn00548), EC 4.1.2.22
   Phosphate + D-Fructose 6-phosphate <-> H2O + Acetyl phosphate + D-Erythrose 4-phosphate  (cytosol)
   Genes: Limosilactobacillus_frumenti_MAG_01__testmultiplegenomes.RAST.CDS.682 or Limosilactobacillus_frumenti_MAG_01__testmultiplegenomes.RAST.CDS.155 or Limosilactobacillus_frumenti_MAG_01__testmultiplegenomes.RAST.CDS.1239

pentose phosphate pathway (oxidative branch) I
1. D glucose 6 phosphate NADP plus 1 oxidoreductase (R_rxn00604), EC 1.1.1.363, 1.1.1.49
   NADP+ + D-Glucose 6-phosphate -> H+ + NADPH + 6-phospho-D-glucono-1,5-lactone  (cytosol)
   Genes: Limosilactobacillus_frumenti_MAG_01__testmultiplegenomes.RAST.CDS.593

Valine, leucine and isoleucine degradation
1. acetyl CoA propanoyl CoA 2 C acetyltransferase (R_rxn00676), EC 2.3.1.16, 2.3.1.9
   Acetyl-CoA + Propanoyl-CoA <-> CoA + 2-Methyl-3-acetoacetyl-CoA  (cytosol)
   Genes: Limosilactobacillus_frumenti_MAG_01__testmultiplegenomes.RAST.CDS.526
2. 2S 3S 3 hydroxy 2 methylbutanoyl CoA NAD plus oxidoreductase (R_rxn02933), EC 1.1.1.178, 1.1.1.35
   NAD+ + (S)-3-Hydroxy-2-methylbutyryl-CoA <-> H+ + NADH + 2-Methyl-3-acetoacetyl-CoA  (cytosol)
   Genes: Limosilactobacillus_frumenti_MAG_01__testmultiplegenomes.RAST.CDS.735 or Limosilactobacillus_frumenti_MAG_01__testmultiplegenomes.RAST.CDS.736 or Limosilactobacillus_frumenti_MAG_01__testmultiplegenomes.RAST.CDS.328

glycerol degradation V
1. Phosphoenolpyruvate glycerone phosphotransferase (R_rxn00745), EC 2.7.1.121
   Phosphoenolpyruvate + Dihydroxyacetone <-> Pyruvate + Dihydroxyacetone phosphate  (cytosol)
   Genes: Limosilactobacillus_frumenti_MAG_01__testmultiplegenomes.RAST.CDS.16

Glycerolipid metabolism
1. Glycerol NAD plus oxidoreductase (R_rxn00763), EC 1.1.1.-, 1.1.1.1, 1.1.1.21
   NAD+ + Glycerol <-> H+ + NADH + D-Glyceraldehyde  (cytosol)
   Genes: Limosilactobacillus_frumenti_MAG_01__testmultiplegenomes.RAST.CDS.741 or Limosilactobacillus_frumenti_MAG_01__testmultiplegenomes.RAST.CDS.813 or Limosilactobacillus_frumenti_MAG_01__testmultiplegenomes.RAST.CDS.757 or Limosilactobacillus_frumenti_MAG_01__testmultiplegenomes.RAST.CDS.617 or Limosilactobacillus_frumenti_MAG_01__testmultiplegenomes.RAST.CDS.886
2. propane 1 3 diol NAD plus 1 oxidoreductase (R_rxn02235), EC 1.1.1.202
   NAD+ + 1,3-Propanediol <-> H+ + NADH + 3-Hydroxypropanal  (cytosol)
   Genes: Limosilactobacillus_frumenti_MAG_01__testmultiplegenomes.RAST.CDS.758

Citrate cycle (TCA cycle)
1. S malate hydro lyase fumarate forming (R_rxn00799), EC 4.2.1.2
   L-Malate <-> H2O + Fumarate  (cytosol)
   Genes: Limosilactobacillus_frumenti_MAG_01__testmultiplegenomes.RAST.CDS.619

Valine, leucine and isoleucine biosynthesis
1. R01652 (R_rxn01208)
   H+ + 3-Carboxy-4-methyl-2-oxopentanoate -> CO2 + 4-Methyl-2-oxopentanoate  (cytosol)
   Genes: unknown gene

Benzoate degradation
1. S 3 Hydroxybutanoyl CoA NADP plus oxidoreductase (R_rxn01452), EC 1.1.1.157
   H+ + Acetoacetyl-CoA + NADPH -> NADP+ + (S)-3-Hydroxybutanoyl-CoA  (cytosol)
   Genes: Limosilactobacillus_frumenti_MAG_01__testmultiplegenomes.RAST.CDS.736 or Limosilactobacillus_frumenti_MAG_01__testmultiplegenomes.RAST.CDS.735
2. 4 Carboxymuconolactone carboxy lyase (R_rxn02483), EC 4.1.1.44
   H+ + 2c25dho -> CO2 + 5-Oxo-4,5-dihydrofuran-2-acetate  (cytosol)
   Genes: Limosilactobacillus_frumenti_MAG_01__testmultiplegenomes.RAST.CDS.1014 or Limosilactobacillus_frumenti_MAG_01__testmultiplegenomes.RAST.CDS.1013

Synthesis and degradation of ketone bodies
1. acetyl CoA acetoacetyl CoA C acetyltransferase thioester hydrolysing carboxymethyl forming (R_rxn01454), EC 2.3.3.10, 4.1.3.5
   H2O + Acetyl-CoA + Acetoacetyl-CoA -> H+ + CoA + Hydroxymethylglutaryl CoA  (cytosol)
   Genes: Limosilactobacillus_frumenti_MAG_01__testmultiplegenomes.RAST.CDS.360

L-lysine biosynthesis I
1. L Aspartate 4 semialdehyde hydro lyase adding pyruvate and cyclizing (R_rxn01644), EC 4.2.1.52
   Pyruvate + L-Aspartate 4-semialdehyde -> 2 H2O + H+ + 2,3-Dihydrodipicolinate  (cytosol)
   Genes: Limosilactobacillus_frumenti_MAG_01__testmultiplegenomes.RAST.CDS.100

Tyrosine metabolism
1. R04132 (R_rxn02883), EC 4.2.1.-
   2,4-Dihydroxyhept-2-enedioate -> H2O + 2-Oxohept-3-ene-1,7-dioate  (cytosol)
   Genes: Limosilactobacillus_frumenti_MAG_01__testmultiplegenomes.RAST.CDS.873 or Limosilactobacillus_frumenti_MAG_01__testmultiplegenomes.RAST.CDS.974

Lysine degradation
1. R04175 (R_rxn02916)
   6-Amino-2-oxohexanoate -> H2O + H+ + Delta1-Piperideine-2-carboxylate  (cytosol)
   Genes: unknown gene

Tryptophan metabolism
1. R04293 (R_rxn02989)
   2 Amino 3 carboxymuconate semialdehyde -> H2O + Quinolinate  (cytosol)
   Genes: unknown gene

rubber biosynthesis
1. Farnesyl diphosphate Isopentenyl diphosphate farnesyl cistransferase (R_rxn03843), EC 2.5.1.-
   Isopentenyl diphosphate + Farnesyl diphosphate -> H+ + Diphosphate + Trans,trans,cis-Geranylgeranyl diphosphate  (cytosol)
   Genes: Limosilactobacillus_frumenti_MAG_01__testmultiplegenomes.RAST.CDS.371

Methane metabolism
1. S hydroxymethylglutathione synthase (R_rxn04791), EC 4.4.1.22
   Reduced glutathione + Formaldehyde <-> Hydroxymethylglutathione  (cytosol)
   Genes: unknown gene

Sulfur metabolism
1. adenosine 3 5 bisphosphate sulfite oxidized thioredoxin oxidoreductase 3 phosphoadenosine 5 phosphosulfate forming (R_rxn05239), EC 1.8.4.8
   Reduced thioredoxin + 3'-Phosphoadenylyl sulfate -> H+ + Adenosine 3',5'-bisphosphate + Oxidized thioredoxin + Sulfite  (cytosol)
   Genes: Limosilactobacillus_frumenti_MAG_01__testmultiplegenomes.RAST.CDS.1533 or Limosilactobacillus_frumenti_MAG_01__testmultiplegenomes.RAST.CDS.853

long-chain fatty acid activation
1. acyl coenzyme A ligase (R_rxn05736), EC 6.2.1.3
   ATP + CoA + Tetradecanoate (n-C14:0) -> H+ + Diphosphate + AMP + Tetradecanoyl-CoA (n-C14:0CoA)  (cytosol)
   Genes: unknown gene

Lipoic acid metabolism
1. ATP lipoate adenylyltransferase (R_rxn07584), EC 2.7.7.63
   ATP + Lipoate -> Diphosphate + Lipoyl-AMP(1-)  (cytosol)
   Genes: Limosilactobacillus_frumenti_MAG_01__testmultiplegenomes.RAST.CDS.251 or Limosilactobacillus_frumenti_MAG_01__testmultiplegenomes.RAST.CDS.676 or Limosilactobacillus_frumenti_MAG_01__testmultiplegenomes.RAST.CDS.1426 or Limosilactobacillus_frumenti_MAG_01__testmultiplegenomes.RAST.CDS.833 or Limosilactobacillus_frumenti_MAG_01__testmultiplegenomes.RAST.CDS.1361 or Limosilactobacillus_frumenti_MAG_01__testmultiplegenomes.RAST.CDS.658
2. ATP lipoate adenylyltransferase (R_rxn15699), EC 2.7.7.63
   ATP + Lipoate -> Diphosphate + Lipoyl-AMP(1-)  (cytosol)
   Genes: Limosilactobacillus_frumenti_MAG_01__testmultiplegenomes.RAST.CDS.251 or Limosilactobacillus_frumenti_MAG_01__testmultiplegenomes.RAST.CDS.676 or Limosilactobacillus_frumenti_MAG_01__testmultiplegenomes.RAST.CDS.1426 or Limosilactobacillus_frumenti_MAG_01__testmultiplegenomes.RAST.CDS.833 or Limosilactobacillus_frumenti_MAG_01__testmultiplegenomes.RAST.CDS.1361 or Limosilactobacillus_frumenti_MAG_01__testmultiplegenomes.RAST.CDS.658

9-decynoate biosynthesis
1. acyl acyl carrier protein synthetase n C10 0 (R_rxn08021), EC 6.2.1.20
   ATP + ACP + Decanoate (n-C10:0) -> H+ + Diphosphate + AMP + Decanoyl-ACP (n-C10:0ACP)  (cytosol)
   Genes: Limosilactobacillus_frumenti_MAG_01__testmultiplegenomes.RAST.CDS.505 or Limosilactobacillus_frumenti_MAG_01__testmultiplegenomes.RAST.CDS.901

ATP biosynthesis
1. F1 ATPase (R_rxn08173), EC 3.6.3.14, 7.1.2.2
   ADP [cytosol] + Phosphate [cytosol] + 4 H+ [extracellular space] <-> ATP [cytosol] + H2O [cytosol] + 3 H+ [cytosol]
   Genes: Limosilactobacillus_frumenti_MAG_01__testmultiplegenomes.RAST.CDS.1143 or Limosilactobacillus_frumenti_MAG_01__testmultiplegenomes.RAST.CDS.1144 or (Limosilactobacillus_frumenti_MAG_01__testmultiplegenomes.RAST.CDS.1139 and Limosilactobacillus_frumenti_MAG_01__testmultiplegenomes.RAST.CDS.1142 and Limosilactobacillus_frumenti_MAG_01__testmultiplegenomes.RAST.CDS.1138 and Limosilactobacillus_frumenti_MAG_01__testmultiplegenomes.RAST.CDS.1141 and Limosilactobacillus_frumenti_MAG_01__testmultiplegenomes.RAST.CDS.1140) or Limosilactobacillus_frumenti_MAG_01__testmultiplegenomes.RAST.CDS.1145

Lipid A-core biosynthesis (E. coli K-12)
1. RXN0 5118c (R_rxn08710), EC 2.4.-.-
   3 H+ + ADP-L-glycero-D-manno-heptose + KDO(2)-lipid (A) -> ADP + Heptosyl-kdo2-lipidA  (cytosol)
   Genes: unknown gene
2. RXN0 5061c (R_rxn08711), EC 2.-.-.-
   ADP-L-glycero-D-manno-heptose + Heptosyl-kdo2-lipidA -> ADP + Heptosyl-heptosyl-kdo2-lipidA  (cytosol)
   Genes: unknown gene

superpathway of methylglyoxal degradation
1. DLACTDEHYDROGFAD RXNcmetaexpCPD 9956 (R_rxn08783), EC 1.1.-.-, 1.1.2.4, 1.1.5.-
   D-Lactate + Ubiquinone-8 -> Pyruvate + Ubiquinol-8  (cytosol)
   Genes: Limosilactobacillus_frumenti_MAG_01__testmultiplegenomes.RAST.CDS.1113

aerobic respiration I (cytochrome c)
1. dihydronicotinamide adenine dinucleotide coenzyme Q reductase (R_rxn08975), EC 1.6.5.2, 1.6.5.3, 1.6.5.9
   H+ + NADH + Ubiquinone-8 -> NAD+ + Ubiquinol-8  (cytosol)
   Genes: Limosilactobacillus_frumenti_MAG_01__testmultiplegenomes.RAST.CDS.1370

heterolactic fermentation
1. RXN 3341c (R_rxn11040), EC 1.1.1.343, 1.1.1.44
   NAD+ + 6-Phospho-D-gluconate -> CO2 + NADH + D-Ribulose 5-phosphate  (cytosol)
   Genes: Limosilactobacillus_frumenti_MAG_01__testmultiplegenomes.RAST.CDS.233 or Limosilactobacillus_frumenti_MAG_01__testmultiplegenomes.RAST.CDS.592

thiamine diphosphate biosynthesis I (E. coli)
1. thiamin phosphate synthase (R_rxn23043), EC 2.5.1.3
   2 H+ + 2-Methyl-4-amino-5-hydroxymethylpyrimidine diphosphate + 2-[(2R,5Z)-2-Carboxy-4-methylthiazol-5(2H)-ylidene]ethyl phosphate -> Diphosphate + CO2 + Thiamin monophosphate  (cytosol)
   Genes: Limosilactobacillus_frumenti_MAG_01__testmultiplegenomes.RAST.CDS.1457

L-lysine degradation VII
1. RXN 8243c (R_rxn24718)
   Hydrogen peroxide + 6-Amino-2-oxohexanoate -> H2O + CO2 + 5-Aminopentanoate  (cytosol)
   Genes: unknown gene

Butanoate metabolism
1. R Butane 2 3 diol NAD plus oxidoreductase (R_rxn39373), EC 1.1.1.4
   NAD+ + R R 2 3 Butanediol <-> H+ + NADH + actn_R  (cytosol)
   Genes: Limosilactobacillus_frumenti_MAG_01__testmultiplegenomes.RAST.CDS.1474 or Limosilactobacillus_frumenti_MAG_01__testmultiplegenomes.RAST.CDS.1541